SRR22360838_bin.1 (ParkinsonLab/Chicken_microbiome): purine deoxyribonucleosides degradation I
Organism: an organism or community that the file does not name
3 reactions and 1 gene.

- Phosphate + Deoxyguanosine <-> Guanine + deoxyribose-1-phosphate in the cytosol. Deoxyguanosine:orthophosphate ribosyltransferase (EC 2.4.2.2, 2.4.2.4), encoded by k141_7245_958_2.
- Phosphate + Deoxyuridine <-> Uracil + deoxyribose-1-phosphate in the cytosol. deoxyuridine:orthophosphate 2-deoxy-D-ribosyltransferase (EC 2.4.2.2, 2.4.2.4), encoded by k141_7245_958_2.
- Phosphate + Deoxyinosine <-> HYXN + deoxyribose-1-phosphate in the cytosol. Deoxyinosine:orthophosphate ribosyltransferase (EC 2.4.2.2, 2.4.2.4), encoded by k141_7245_958_2.